# Biosynthesis of unsaturated fatty acids - Pseudomonas sp. NS1(2017)
KEGG pathway psns01040
Organism: Pseudomonas sp. NS1(2017) (Prokaryotes > Bacteria > other Gammaproteobacteria > Pseudomonas)
Derived from the reference map by orthology, which does not show that the pathway is active here.
Only part of this genome's gene assignments is listed here.
Class: Metabolism > Lipid metabolism

## Reactions
(6Z,9Z,12Z,15Z,18Z,21Z)-Tetracosahexaenoyl-CoA => (2E,6Z,9Z,12Z,15Z,18Z,21Z)-Tetracosaheptaenoyl-CoA. (6Z,9Z,12Z,15Z,18Z,21Z)-Tetracosahexaenoyl-CoA + Oxygen <=> (2E,6Z,9Z,12Z,15Z,18Z,21Z)-Tetracosaheptaenoyl-CoA + Hydrogen peroxide (R07934, EC 1.3.3.6). Catalysed by acyl-CoA oxidase: CI807_03770.
(6Z,9Z,12Z,15Z,18Z)-Tetracosapentaenoyl-CoA => (2E,6Z,9Z,12Z,15Z,18Z)-Tetracosahexaenoyl-CoA. (6Z,9Z,12Z,15Z,18Z)-Tetracosapentaenoyl-CoA + Oxygen <=> (2E,6Z,9Z,12Z,15Z,18Z)-Tetracosahexaenoyl-CoA + Hydrogen peroxide (R07950, EC 1.3.3.6). Catalysed by acyl-CoA oxidase: CI807_03770.
Palmitoyl-CoA => Hexadecanoic acid. Palmitoyl-CoA + H2O <=> CoA + Hexadecanoic acid (R01274, EC 3.1.2.2, 3.1.2.20, 3.1.2.-). Catalysed by acyl-CoA thioesterase I: CI807_15550; acyl-CoA thioesterase II: tesB (CI807_02290).
Stearoyl-CoA => Oleoyl-CoA. Stearoyl-CoA + 2 Ferrocytochrome b5 + Oxygen + 2 H+ <=> Oleoyl-CoA + 2 Ferricytochrome b5 + 2 H2O (R02222, EC 1.14.19.1). Catalysed by stearoyl-CoA desaturase (Delta-9 desaturase): CI807_07515.
Palmitoyl-CoA => Palmitoleoyl-CoA. Palmitoyl-CoA + 2 Ferrocytochrome b5 + Oxygen + 2 H+ <=> Palmitoleoyl-CoA + 2 Ferricytochrome b5 + 2 H2O (R12173, EC 1.14.19.1). Catalysed by stearoyl-CoA desaturase (Delta-9 desaturase): CI807_07515.
